Glutathione metabolism in Escherichia coli BCE008 MS 13
Subsystem of AGORA2 Escherichia coli BCE008 MS 13, a genome-scale metabolic model of Escherichia coli BCE008 MS 13, version 2.01. It holds 11 reactions and 23 genes.

1. Alanyl Aminopeptidase (Cys-Gly), EC 3.4.11.1, 3.4.11.2, 3.4.11.23, 3.4.13.-, 3.4.13.18
   L-cysteinylglycine + H2O -> L-cysteine + Glycine  (cytosol)
   Genes: ECBCE008MS13_RS21880 or ECBCE008MS13_RS00125 or ECBCE008MS13_RS10395 or ECBCE008MS13_RS18520 or ECBCE008MS13_RS21490 or ECBCE008MS13_RS19040 or (WP_000133591.1 or ECBCE008MS13_RS09870) or (ECBCE008MS13_RS19040 or ECBCE008MS13_RS23055)

2. Gamma-Glutamylcysteine Synthetase, EC 6.3.2.2
   ATP + L-cysteine + L-glutamate -> ADP + gamma-L-Glutamyl-L-cysteine + H+ + phosphate  (cytosol)
   Genes: WP_000611804.1 or ECBCE008MS13_RS08210 or WP_001130654.1

3. Glutathione Synthetase, EC 6.3.2.3
   ATP + gamma-L-Glutamyl-L-cysteine + Glycine -> ADP + Reduced glutathione + H+ + phosphate  (cytosol)
   Genes: WP_001687905.1 or ECBCE008MS13_RS06910

4. Glutathione: 15-HPETE oxidoreductase
   15(S)-HPETE(1-) + 2 Reduced glutathione <-> Oxidized glutathione + H2O + (15S)-15-Hydroxy-5,8,11-cis-13-trans-eicosatetraenoate  (cytosol)
   Genes: WP_001410020.1 or ECBCE008MS13_RS14230

5. glutathione disulfide reductase, EC 1.8.1.7
   2 Reduced glutathione + NADP+ <-> Oxidized glutathione + H+ + NADPH  (cytosol)
   Genes: WP_000160808.1 or ECBCE008MS13_RS04245

6. Glutathione Peroxidase, EC 1.11.1.9
   2 Reduced glutathione + Hydrogen peroxide -> Oxidized glutathione + 2 H2O  (cytosol)
   Genes: (ECBCE008MS13_RS14230 or WP_001410020.1) or (WP_001410020.1 or ECBCE008MS13_RS14230)

7. 5-Oxoproline Amidohydrolase (ATP-Hydrolysing) (Ir), EC 3.5.2.9
   5-oxoprolinate + ATP + 2 H2O -> ADP + L-glutamate + H+ + phosphate  (cytosol)
   Genes: WP_000105566.1 or ECBCE008MS13_RS06955

8. (5-Glutamyl)-peptide:amino-acid 5-glutamyltransferase, EC 2.3.2.2
   L-3-Cyanoalanine + L-glutamate + H+ <-> gamma-Glutamyl-beta-cyanoalanine + H2O  (cytosol)
   Genes: ECBCE008MS13_RS04495 or WP_000595071.1

9. (5-Glutamyl)-peptide:amino-acid 5-glutamyltransferase, EC 2.3.2.2
   L-3-Cyanoalanine + L-glutamate + 2 H+ -> gamma-Glutamyl-3-aminopropiononitrile + CO2 + H2O  (cytosol)
   Genes: WP_000595071.1 or ECBCE008MS13_RS04495

10. Gamma-glutamyltransferase, EC 2.3.2.2
   L-cysteinylglycine + L-glutamate -> Reduced glutathione + H2O  (cytosol)
   Genes: WP_000595071.1 or ECBCE008MS13_RS04495

11. trypanothione:hydroperoxide oxidoreductase
   N1,N8-Bis(glutathionyl)spermidine + Hydroperoxide <-> H2O + ROH + Trypanothione disulfide  (cytosol)
   Genes: WP_001068682.1